Glycolysis / Gluconeogenesis - Enterobacter sp. ODB01
KEGG pathway end00010
Organism: Enterobacter sp. ODB01 (Prokaryotes > Bacteria > Enterobacteria > Enterobacter)
Projected from a reference pathway through KEGG orthologs, so not all of it need apply to this organism.
Class: Metabolism > Carbohydrate metabolism

Glycolysis is the process of converting glucose into pyruvate and generating small amounts of ATP (energy) and NADH (reducing power). It is a central pathway that produces important precursor metabolites: six-carbon compounds of glucose-6P and fructose-6P and three-carbon compounds of glycerone-P, glyceraldehyde-3P, glycerate-3P, phosphoenolpyruvate, and pyruvate. Acetyl-CoA, another important precursor metabolite, is produced by oxidative decarboxylation of pyruvate. When the enzyme genes of this pathway are examined in completely sequenced genomes, the reaction steps of three-carbon compounds from glycerone-P to pyruvate form a conserved core module, which is found in almost all organisms and which sometimes contains operon structures in bacterial genomes. Gluconeogenesis is a synthesis pathway of glucose from noncarbohydrate precursors. It is essentially a reversal of glycolysis with minor variations of alternative paths.

## Glycolysis (Embden-Meyerhof pathway), glucose => pyruvate (module M00001, complete in this genome)
(1) alpha-D-Glucose => alpha-D-Glucose 6-phosphate. ATP + alpha-D-Glucose <=> ADP + alpha-D-Glucose 6-phosphate (R01786, EC 2.7.1.2). Catalysed by glucokinase: glk (A4308_20585).
(2) alpha-D-Glucose 6-phosphate <=> D-Fructose 6-phosphate (R13199, EC 5.3.1.9). Catalysed by glucose-6-phosphate isomerase: pgi (A4308_01565).
(3) D-Fructose 6-phosphate => D-Fructose 1,6-bisphosphate. ATP + D-Fructose 6-phosphate <=> ADP + D-Fructose 1,6-bisphosphate (R00756, EC 2.7.1.11). Catalysed by 6-phosphofructokinase 1: A4308_06670; 6-phosphofructokinase 2: A4308_13820.
(4) D-Fructose 1,6-bisphosphate <=> Glycerone phosphate + D-Glyceraldehyde 3-phosphate (R01068, EC 4.1.2.13). Catalysed by fructose-bisphosphate aldolase, class II: A4308_03065; fructose-bisphosphate aldolase, class I: A4308_19485.
(5) Glycerone phosphate <=> D-Glyceraldehyde 3-phosphate. D-Glyceraldehyde 3-phosphate <=> Glycerone phosphate (R01015, EC 5.3.1.1). Catalysed by triosephosphate isomerase (TIM): A4308_06650.
(6) D-Glyceraldehyde 3-phosphate <=> 3-Phospho-D-glyceroyl phosphate. D-Glyceraldehyde 3-phosphate + Orthophosphate + NAD+ <=> 3-Phospho-D-glyceroyl phosphate + NADH + H+ (R01061, EC 1.2.1.12). Catalysed by glyceraldehyde 3-phosphate dehydrogenase (phosphorylating): A4308_13595, A4308_15280, A4308_17590.
(7) 3-Phospho-D-glyceroyl phosphate <=> 3-Phospho-D-glycerate. ATP + 3-Phospho-D-glycerate <=> ADP + 3-Phospho-D-glyceroyl phosphate (R01512, EC 2.7.2.3). Catalysed by phosphoglycerate kinase: A4308_03070.
(8) 3-Phospho-D-glycerate <=> 2-Phospho-D-glycerate. 2-Phospho-D-glycerate <=> 3-Phospho-D-glycerate (R01518, EC 5.4.2.11, 5.4.2.12). Catalysed by 2,3-bisphosphoglycerate-dependent phosphoglycerate mutase: gpmA (A4308_10500); 2,3-bisphosphoglycerate-independent phosphoglycerate mutase: A4308_07800.
(9) 2-Phospho-D-glycerate <=> Phosphoenolpyruvate. 2-Phospho-D-glycerate <=> Phosphoenolpyruvate + H2O (R00658, EC 4.2.1.11). Catalysed by enolase 1/2/3: eno (A4308_02530).
(10) Phosphoenolpyruvate => Pyruvate. ATP + Pyruvate <=> ADP + Phosphoenolpyruvate (R00200, EC 2.7.1.40). Catalysed by pyruvate kinase: A4308_14115, A4308_17955.

## Gluconeogenesis, oxaloacetate => fructose-6P (module M00003, complete in this genome)
(1) Oxaloacetate => Phosphoenolpyruvate. ATP + Oxaloacetate <=> ADP + Phosphoenolpyruvate + CO2 (R00341, EC 4.1.1.49). Catalysed by phosphoenolpyruvate carboxykinase (ATP): A4308_05430.
(2) Phosphoenolpyruvate <=> 2-Phospho-D-glycerate. Reaction R00658 (eno), as in step 9 of module M00001.
(3) 2-Phospho-D-glycerate <=> 3-Phospho-D-glycerate. Reaction R01518 (gpmA, A4308_07800), as in step 8 of module M00001.
(4) 3-Phospho-D-glycerate <=> 3-Phospho-D-glyceroyl phosphate. Reaction R01512 (A4308_03070), as in step 7 of module M00001.
(5) 3-Phospho-D-glyceroyl phosphate <=> D-Glyceraldehyde 3-phosphate. Reaction R01061 (A4308_13595, A4308_15280, A4308_17590), as in step 6 of module M00001.
(6) D-Glyceraldehyde 3-phosphate <=> Glycerone phosphate. Reaction R01015 (A4308_06650), as in step 5 of module M00001.
(7) Glycerone phosphate + D-Glyceraldehyde 3-phosphate <=> D-Fructose 1,6-bisphosphate. Reaction R01068 (A4308_03065, A4308_19485), as in step 4 of module M00001.
(8) D-Fructose 1,6-bisphosphate => D-Fructose 6-phosphate. D-Fructose 1,6-bisphosphate + H2O <=> D-Fructose 6-phosphate + Orthophosphate (R00762, EC 3.1.3.11). Catalysed by fructose-1,6-bisphosphatase II: A4308_06630; fructose-1,6-bisphosphatase I: A4308_00470.

## Further reactions
* Pyruvate <=> Acetyl-CoA. 2 Reduced ferredoxin + Acetyl-CoA + CO2 + 2 H+ <=> 2 Oxidized ferredoxin + Pyruvate + CoA (R01196, EC 1.2.7.1). Catalysed by pyruvate-ferredoxin/flavodoxin oxidoreductase: A4308_16405.
* alpha-D-Glucose <=> beta-D-Glucose (R01602, EC 5.1.3.3). Catalysed by aldose 1-epimerase: galM (A4308_10505).
* beta-D-Glucose => beta-D-Glucose 6-phosphate. ATP + beta-D-Glucose <=> ADP + beta-D-Glucose 6-phosphate (R01600, EC 2.7.1.2). Catalysed by glucokinase: glk.
* alpha-D-Glucose 6-phosphate <=> beta-D-Glucose 6-phosphate (R02739, EC 5.1.3.15, 5.3.1.9). Catalysed by glucose-6-phosphate 1-epimerase: A4308_13590; glucose-6-phosphate isomerase: pgi.
* alpha-D-Glucose 6-phosphate <=> beta-D-Fructose 6-phosphate (R02740, EC 5.3.1.9). Catalysed by glucose-6-phosphate isomerase: pgi.
* Pyruvate <=> Phosphoenolpyruvate. ATP + Pyruvate + H2O <=> AMP + Phosphoenolpyruvate + Orthophosphate (R00199, EC 2.7.9.2). Catalysed by pyruvate, water dikinase: A4308_13965.
* Acetate => Acetyl-CoA. ATP + Acetate + CoA <=> AMP + Diphosphate + Acetyl-CoA (R00235, EC 6.2.1.1). Catalysed by acetyl-CoA synthetase: A4308_01175.
* Acetaldehyde <=> Acetate. Acetaldehyde + NADP+ + H2O <=> Acetate + NADPH + H+ (R00711, EC 1.2.1.-). Catalysed by aldehyde dehydrogenase: A4308_07900.
* Ethanol <=> Acetaldehyde. Ethanol + NADP+ <=> Acetaldehyde + NADPH + H+ (R00746, EC 1.1.1.2). Catalysed by alcohol/geraniol dehydrogenase (NADP+): A4308_04475.
* Ethanol <=> Acetaldehyde. Ethanol + NAD+ <=> Acetaldehyde + NADH + H+ (R00754, EC 1.1.1.1). Catalysed by S-(hydroxymethyl)glutathione dehydrogenase / alcohol dehydrogenase: A4308_15380; acetaldehyde dehydrogenase / alcohol dehydrogenase: A4308_17170; alcohol dehydrogenase, propanol-preferring: adhP (A4308_16080).
* D-Glucose 1-phosphate => alpha-D-Glucose. D-Glucose 1-phosphate + H2O <=> alpha-D-Glucose + Orthophosphate (R00947, EC 3.1.3.10). Catalysed by glucose-1-phosphatase: A4308_12795; glucose-1-phosphatase: A4308_06870.
* D-Glucose 1-phosphate <=> alpha-D-Glucose 6-phosphate (R00959, EC 5.4.2.2). Catalysed by phosphoglucomutase: A4308_10250.
* D-Glucose => alpha-D-Glucose 6-phosphate. Protein N(pi)-phospho-L-histidine + D-Glucose <=> Protein histidine + alpha-D-Glucose 6-phosphate (R02738, EC 2.7.1.199). Catalysed by sugar PTS system EIIA component: A4308_20740; glucose PTS system EIICB or EIICBA component: A4308_13320; maltose/glucose PTS system EIICB component: A4308_02515, A4308_14415, A4308_21185; glucose PTS system EIICBA or EIICB component: A4308_09330.
* Salicin => Salicin 6-phosphate. Protein N(pi)-phospho-L-histidine + Salicin <=> Protein histidine + Salicin 6-phosphate (R04394, EC 2.7.1.-). Catalysed by beta-glucoside (arbutin/salicin/cellobiose) PTS system EIICB component: A4308_02255; sugar PTS system EIIA component: A4308_20740.
* Salicin 6-phosphate => beta-D-Glucose 6-phosphate. Salicin 6-phosphate + H2O <=> Salicyl alcohol + beta-D-Glucose 6-phosphate (R05134, EC 3.2.1.86). Catalysed by 6-phospho-beta-glucosidase: A4308_13770; 6-phospho-beta-glucosidase: A4308_02260, A4308_02975, A4308_07485, A4308_10855, A4308_20945.
* Arbutin => Arbutin 6-phosphate. Protein N(pi)-phospho-L-histidine + Arbutin <=> Protein histidine + Arbutin 6-phosphate (R05132, EC 2.7.1.-). Catalysed by beta-glucoside (arbutin/salicin/cellobiose) PTS system EIICB component: A4308_02255; sugar PTS system EIIA component: A4308_20740.
* Arbutin 6-phosphate => beta-D-Glucose 6-phosphate. Arbutin 6-phosphate + H2O <=> Hydroquinone + beta-D-Glucose 6-phosphate (R05133, EC 3.2.1.86). Catalysed by 6-phospho-beta-glucosidase: A4308_13770; 6-phospho-beta-glucosidase: A4308_02260, A4308_02975, A4308_07485, A4308_10855, A4308_20945.

## Modules complete in this genome
* Glycolysis, core module involving three-carbon compounds (M00002)
* Gluconeogenesis, oxaloacetate => fructose-6P (M00003)
* Glycolysis (Embden-Meyerhof pathway), glucose => pyruvate (M00001)
* Pyruvate oxidation, pyruvate => acetyl-CoA (M00307)
